A KEGG organism pathway
Organism: Ralstonia solanacearum CMR15 (Prokaryotes > Bacteria > Betaproteobacteria > Ralstonia) (part 4 of 9)
Derived from the reference map by orthology, which does not show that the pathway is active here.

Reaction sequence 47:
2) N-Acetylmuramic acid 6-phosphate <=> N-Acetylmuramate. N-Acetylmuramic acid 6-phosphate + H2O <=> N-Acetylmuramate + Orthophosphate (R11785, EC 3.1.3.105). Catalysed by N-acetyl-D-muramate 6-phosphate phosphatase: gph (CMR15_20014).
3) N-Acetylmuramate <=> N-Acetylmuramic acid alpha-1-phosphate. N-Acetylmuramate + ATP <=> N-Acetylmuramic acid alpha-1-phosphate + ADP (R11024, EC 2.7.1.221). Catalysed by N-acetylmuramate 1-kinase: CMR15_30388.
4) N-Acetylmuramic acid alpha-1-phosphate <=> UDP-N-acetylmuramate. N-Acetylmuramic acid alpha-1-phosphate + UTP <=> UDP-N-acetylmuramate + Diphosphate (R11025, EC 2.7.7.99). Catalysed by N-acetyl-alpha-D-muramate 1-phosphate uridylyltransferase: CMR15_30391.

Reaction sequence 48:
1) 3-Phospho-D-glycerate <=> 3-Phosphonooxypyruvate. 3-Phospho-D-glycerate + NAD+ <=> 3-Phosphonooxypyruvate + NADH + H+ (R01513, EC 1.1.1.95). Catalysed by D-3-phosphoglycerate dehydrogenase / 2-oxoglutarate reductase: serA1 (CMR15_30896).
2) 3-Phosphonooxypyruvate <=> O-Phospho-L-serine. O-Phospho-L-serine + 2-Oxoglutarate <=> 3-Phosphonooxypyruvate + L-Glutamate (R04173, EC 2.6.1.52). Catalysed by phosphoserine aminotransferase: serC (CMR15_20020).
3) O-Phospho-L-serine <=> L-Serine. O-Phospho-L-serine + H2O <=> L-Serine + Orthophosphate (R00582, EC 3.1.3.3). Catalysed by phosphoserine phosphatase: serB (CMR15_11642).

Reaction sequence 49:
1) Chorismate <=> Prephenate (R01715, EC 5.4.99.5). Catalysed by chorismate mutase: CMR15_mp10170; chorismate mutase / prephenate dehydratase: pheA (CMR15_20021).
2) Prephenate <=> Phenylpyruvate. Prephenate <=> Phenylpyruvate + H2O + CO2 (R01373, EC 4.2.1.51, 4.2.1.91). Catalysed by cyclohexadienyl dehydratase: pheC (CMR15_10865); chorismate mutase / prephenate dehydratase: pheA.
3) Phenylpyruvate <=> L-Phenylalanine. L-Phenylalanine + 2-Oxoglutarate <=> Phenylpyruvate + L-Glutamate (R00694, EC 2.6.1.1, 2.6.1.57, 2.6.1.9). Catalysed by aspartate aminotransferase: aatA2, aatA; histidinol-phosphate aminotransferase: hisC; aromatic-amino-acid transaminase: aspC.

Reaction sequence 50:
1) L-Glutamate <=> L-Glutamyl 5-phosphate. ATP + L-Glutamate <=> ADP + L-Glutamyl 5-phosphate (R00239, EC 2.7.2.11). Catalysed by glutamate 5-kinase: proB (CMR15_10596).
2) L-Glutamyl 5-phosphate <=> L-Glutamate 5-semialdehyde. L-Glutamate 5-semialdehyde + Orthophosphate + NADP+ <=> L-Glutamyl 5-phosphate + NADPH + H+ (R03313, EC 1.2.1.41). Catalysed by glutamate-5-semialdehyde dehydrogenase: proA (CMR15_10672).
3) L-Glutamate 5-semialdehyde <=> (S)-1-Pyrroline-5-carboxylate. L-Glutamate 5-semialdehyde <=> (S)-1-Pyrroline-5-carboxylate + H2O (R03314). Non-enzymatic.
4) (S)-1-Pyrroline-5-carboxylate <=> L-Proline. L-Proline + NADP+ <=> (S)-1-Pyrroline-5-carboxylate + NADPH + H+ (R01251, EC 1.5.1.2). Catalysed by pyrroline-5-carboxylate reductase: proC (CMR15_10726).

Reaction sequence 51:
1) alpha-D-Glucose <=> alpha-D-Glucose 6-phosphate. ATP + alpha-D-Glucose <=> ADP + alpha-D-Glucose 6-phosphate (R01786, EC 2.7.1.2). Catalysed by glucokinase: glk (CMR15_mp30204).
2) alpha-D-Glucose 6-phosphate <=> D-Glucose 1-phosphate. D-Glucose 1-phosphate <=> alpha-D-Glucose 6-phosphate (R00959, EC 5.4.2.2). Catalysed by phosphomannomutase / phosphoglucomutase: cpsG (CMR15_30228).
3) D-Glucose 1-phosphate <=> UDP-glucose. UTP + D-Glucose 1-phosphate <=> Diphosphate + UDP-glucose (R00289, EC 2.7.7.9). Catalysed by UTP--glucose-1-phosphate uridylyltransferase: galU (CMR15_11139), galU (CMR15_mp10007).

Reaction sequence 52:
1) Nitrate <=> Nitrite. Nitrite + Acceptor + H2O <=> Nitrate + Reduced acceptor (R00798, EC 1.7.99.-). Catalysed by nitrate reductase / nitrite oxidoreductase, alpha subunit: narG (CMR15_mp20057); nitrate reductase / nitrite oxidoreductase, beta subunit: narH (CMR15_mp20058); assimilatory nitrate reductase catalytic subunit: napA (CMR15_mp20322); nitrate reductase gamma subunit: narI (CMR15_mp20060). Alternatively: Nitrate + Hydroquinone <=> Nitrite + Quinone + H2O (R09497, EC 1.7.5.1). Catalysed by nitrate reductase / nitrite oxidoreductase, alpha subunit: narG; nitrate reductase / nitrite oxidoreductase, beta subunit: narH; nitrate reductase gamma subunit: narI.
2) Nitrite <=> Ammonia. Ammonia + 3 NAD+ + 2 H2O <=> Nitrite + 3 NADH + 3 H+ (R00787, EC 1.7.1.15, 1.7.1.4). Catalysed by nitrite reductase (NADH) large subunit: nirB (CMR15_mp20325); nitrite reductase (NADH) small subunit: nirD (CMR15_mp20324); nitrite reductase [NAD(P)H] large subunit: CMR15_mp20323.

Reaction sequence 53:
1) Phosphatidate <=> CDP-diacylglycerol. CTP + Phosphatidate <=> Diphosphate + CDP-diacylglycerol (R01799, EC 2.7.7.41). Catalysed by phosphatidate cytidylyltransferase: CMR15_20620.
2) CDP-diacylglycerol <=> Phosphatidylserine. CDP-diacylglycerol + L-Serine <=> CMP + Phosphatidylserine (R01800, EC 2.7.8.8). Catalysed by CDP-diacylglycerol---serine O-phosphatidyltransferase: pssA (CMR15_11304).
3) Phosphatidylserine <=> Phosphatidylethanolamine. Phosphatidylserine <=> Phosphatidylethanolamine + CO2 (R02055, EC 4.1.1.65). Catalysed by phosphatidylserine decarboxylase: psd (CMR15_11303), psd (CMR15_mp10240).

Reaction sequence 54:
1) Carbamoyl phosphate + L-Ornithine <=> L-Citrulline. Carbamoyl phosphate + L-Ornithine <=> Orthophosphate + L-Citrulline (R01398, EC 2.1.3.3). Catalysed by ornithine carbamoyltransferase: argF (CMR15_10806).
2) L-Citrulline + L-Aspartate <=> N-(L-Arginino)succinate. ATP + L-Citrulline + L-Aspartate <=> AMP + Diphosphate + N-(L-Arginino)succinate (R01954, EC 6.3.4.5). Catalysed by argininosuccinate synthase: argG (CMR15_10807).
3) N-(L-Arginino)succinate <=> L-Arginine + Fumarate. N-(L-Arginino)succinate <=> Fumarate + L-Arginine (R01086, EC 4.3.2.1). Catalysed by argininosuccinate lyase: argH (CMR15_11013).

Reaction sequence 55:
1) L-Serine <=> O-Acetyl-L-serine. L-Serine + Acetyl-CoA <=> O-Acetyl-L-serine + CoA (R00586, EC 2.3.1.30). Catalysed by serine O-acetyltransferase: cysE (CMR15_20368).
2) O-Acetyl-L-serine + Hydrogen sulfide <=> L-Cysteine. O-Acetyl-L-serine + Hydrogen sulfide <=> L-Cysteine + Acetate (R00897, EC 2.5.1.47). Catalysed by cysteine synthase: cysK (CMR15_mp10252).

Reaction sequence 56:
1) L-Glutamate <=> gamma-L-Glutamyl-L-cysteine. ATP + L-Glutamate + L-Cysteine <=> ADP + Orthophosphate + gamma-L-Glutamyl-L-cysteine (R00894, EC 6.3.2.2). Catalysed by glutamate---cysteine ligase: CMR15_30563; glutamate---cysteine ligase / carboxylate-amine ligase: CMR15_10170.
2) gamma-L-Glutamyl-L-cysteine <=> Glutathione. ATP + gamma-L-Glutamyl-L-cysteine + Glycine <=> ADP + Orthophosphate + Glutathione (R00497, EC 6.3.2.3). Catalysed by glutathione synthase: gshB (CMR15_30562).

Reaction sequence 57:
1) Salicylate <=> 2,5-Dihydroxybenzoate. Salicylate + NADH + Oxygen + H+ <=> 2,5-Dihydroxybenzoate + NAD+ + H2O (R07709, EC 1.14.13.172). Catalysed by naphthalene 1,2-dioxygenase ferredoxin component: doxA (CMR15_20207); naphthalene 1,2-dioxygenase ferredoxin reductase component: ndoR (CMR15_20210); salicylate 5-hydroxylase large subunit: CMR15_20209; salicylate 5-hydroxylase small subunit: CMR15_20208. Alternatively: Salicylate + NADPH + Oxygen + H+ <=> 2,5-Dihydroxybenzoate + NADP+ + H2O (R07710, EC 1.14.13.172). Catalysed by naphthalene 1,2-dioxygenase ferredoxin component: doxA; naphthalene 1,2-dioxygenase ferredoxin reductase component: ndoR; salicylate 5-hydroxylase large subunit: CMR15_20209; salicylate 5-hydroxylase small subunit: CMR15_20208.

Reaction sequence 58:
1) L-Proline <=> (S)-1-Pyrroline-5-carboxylate. L-Proline + Quinone <=> (S)-1-Pyrroline-5-carboxylate + Hydroquinone (R01253, EC 1.5.5.2). Catalysed by RHH-type transcriptional regulator, proline utilization regulon repressor / proline dehydrogenase / delta 1-pyrroline-5-carboxylate dehydrogenase: putA (CMR15_10165).
2) (S)-1-Pyrroline-5-carboxylate <=> L-Glutamate 5-semialdehyde. L-Glutamate 5-semialdehyde <=> (S)-1-Pyrroline-5-carboxylate + H2O (R03314). Non-enzymatic.
3) L-Glutamate 5-semialdehyde <=> L-Glutamate. L-Glutamate 5-semialdehyde + NADP+ + H2O <=> L-Glutamate + NADPH + H+ (R13148, EC 1.2.1.88). Catalysed by RHH-type transcriptional regulator, proline utilization regulon repressor / proline dehydrogenase / delta 1-pyrroline-5-carboxylate dehydrogenase: putA.

Reaction sequence 59:
1) UDP-N-acetyl-alpha-D-glucosamine <=> UDP-N-acetyl-D-mannosamine (R00420, EC 5.1.3.14). Catalysed by UDP-N-acetylglucosamine 2-epimerase (non-hydrolysing): wecB (CMR15_mp10486), epsC (CMR15_mp20097).
2) UDP-N-acetyl-D-mannosamine <=> UDP-N-acetyl-D-mannosaminouronate. UDP-N-acetyl-D-mannosamine + 2 NAD+ + H2O <=> UDP-N-acetyl-D-mannosaminouronate + 2 NADH + 2 H+ (R03317, EC 1.1.1.336). Catalysed by UDP-N-acetyl-D-mannosaminuronic acid dehydrogenase: epsD (CMR15_mp20096).

Reaction sequence 60 (genes listed for only part of it):
1) beta-D-Glucose 6-phosphate <=> D-Glucono-1,5-lactone 6-phosphate. Reaction R02736 (zwf), as in step 1 of reaction sequence 40. Alternatively: beta-D-Glucose 6-phosphate + NAD+ <=> D-Glucono-1,5-lactone 6-phosphate + NADH + H+ (R10907, EC 1.1.1.363). Catalysed by glucose-6-phosphate 1-dehydrogenase: zwf.
2) D-Glucono-1,5-lactone 6-phosphate <=> 6-Phospho-D-gluconate. Reaction R02035 (pgl, CMR15_30853), as in step 2 of reaction sequence 40.
3) 6-Phospho-D-gluconate <=> D-Ribulose 5-phosphate. Reaction R01528 or R10221. No gene is listed for this step.
4) D-Ribulose 5-phosphate <=> D-Xylulose 5-phosphate. Reaction R01529 (rpe), as in step 4 of reaction sequence 31.
5) From the product of step 3: D-Ribulose 5-phosphate <=> D-Ribose 5-phosphate. Reaction R01056 (rpiA), as in step 5 of reaction sequence 31.
6) D-Ribose 5-phosphate + D-Xylulose 5-phosphate <=> Sedoheptulose 7-phosphate + D-Glyceraldehyde 3-phosphate. Reaction R01641 (tktA), as in step 3 of reaction sequence 31.
7) Sedoheptulose 7-phosphate + D-Glyceraldehyde 3-phosphate <=> D-Erythrose 4-phosphate + D-Fructose 6-phosphate. Reaction R08575 (tal), as in step 2 of reaction sequence 31.
8) D-Erythrose 4-phosphate + D-Xylulose 5-phosphate <=> D-Fructose 6-phosphate + D-Glyceraldehyde 3-phosphate. Reaction R01067 (tktA), as in step 1 of reaction sequence 31.
9) D-Fructose 6-phosphate <=> alpha-D-Glucose 6-phosphate. alpha-D-Glucose 6-phosphate <=> D-Fructose 6-phosphate (R13199, EC 5.3.1.9). Catalysed by glucose-6-phosphate isomerase: pgi (CMR15_11732).
10) alpha-D-Glucose 6-phosphate <=> beta-D-Glucose 6-phosphate (R02739, EC 5.3.1.9). Catalysed by glucose-6-phosphate isomerase: pgi.

Reaction sequence 61 (genes listed for only part of it):
1) Acetyl-CoA <=> Pyruvate. Reaction R01196 or R10866. No gene is listed for this step.
2) Pyruvate <=> Phosphoenolpyruvate. ATP + Pyruvate + H2O <=> AMP + Phosphoenolpyruvate + Orthophosphate (R00199, EC 2.7.9.2). Catalysed by pyruvate, water dikinase: ppsA (CMR15_20633).
3) Phosphoenolpyruvate <=> Oxaloacetate. Orthophosphate + Oxaloacetate <=> H2O + Phosphoenolpyruvate + CO2 (R00345, EC 4.1.1.31). Catalysed by phosphoenolpyruvate carboxylase: ppc (CMR15_11019).
4) Oxaloacetate <=> (S)-Malate. Reaction R00342 (mdh), as in step 10 of reaction sequence 4.
5) (S)-Malate <=> Fumarate. Reaction R01082 (fumA, fumC), as in step 9 of reaction sequence 4.
6) Fumarate <=> Succinate. Reaction R02164 (sdhA, sdhB, sdhC, sdhD), as in step 8 of reaction sequence 4.
7) Succinate <=> Succinyl-CoA. Reaction R00405 (sucD, sucC), as in step 7 of reaction sequence 4.
8) Succinyl-CoA <=> 2-Oxoglutarate. Reaction R01197. No gene is listed for this step.
9) 2-Oxoglutarate <=> Isocitrate. Reaction R00267 (icd), as in step 3 of reaction sequence 4.
10) Isocitrate <=> cis-Aconitate. Reaction R01900 (acnB, acnA), as in step 2 of reaction sequence 4.
11) cis-Aconitate <=> Citrate. Reaction R01325 (acnB, acnA), as in step 2 of reaction sequence 4.
12) Citrate <=> (3S)-Citryl-CoA. Reaction R01322. No gene is listed for this step.
13) (3S)-Citryl-CoA <=> Oxaloacetate + Acetyl-CoA. Reaction R00354. No gene is listed for this step.

Reaction sequence 62 (genes listed for only part of it):
1) Malonyl-[acyl-carrier protein] <=> Malonyl-[acp] methyl ester. S-Adenosyl-L-methionine + Malonyl-[acyl-carrier protein] <=> S-Adenosyl-L-homocysteine + Malonyl-[acp] methyl ester (R09543, EC 2.1.1.197). Catalysed by malonyl-CoA O-methyltransferase: CMR15_30547.
2) Malonyl-[acp] methyl ester <=> 3-Ketoglutaryl-[acp] methyl ester. Malonyl-[acp] methyl ester + Malonyl-[acyl-carrier protein] <=> 3-Ketoglutaryl-[acp] methyl ester + CO2 + Acyl-carrier protein (R10115, EC 2.3.1.179, 2.3.1.41). Catalysed by 3-oxoacyl-[acyl-carrier-protein] synthase I: CMR15_30478, fabB, CMR15_mp10337; 3-oxoacyl-[acyl-carrier-protein] synthase II: fabF.
3) 3-Ketoglutaryl-[acp] methyl ester <=> 3-Hydroxyglutaryl-[acp] methyl ester. 3-Ketoglutaryl-[acp] methyl ester + NADPH + H+ <=> 3-Hydroxyglutaryl-[acp] methyl ester + NADP+ (R10116, EC 1.1.1.100). Catalysed by 3-oxoacyl-[acyl-carrier protein] reductase: CMR15_11026, fabG.
4) 3-Hydroxyglutaryl-[acp] methyl ester <=> Enoylglutaryl-[acp] methyl ester. 3-Hydroxyglutaryl-[acp] methyl ester <=> Enoylglutaryl-[acp] methyl ester + H2O (R10117, EC 4.2.1.59). Catalysed by 3-hydroxyacyl-[acyl-carrier-protein] dehydratase: fabZ.
5) Enoylglutaryl-[acp] methyl ester <=> Glutaryl-[acp] methyl ester. Enoylglutaryl-[acp] methyl ester + NADPH + H+ <=> Glutaryl-[acp] methyl ester + NADP+ (R10118, EC 1.3.1.10). Catalysed by enoyl-[acyl-carrier protein] reductase I: fabI.
6) Glutaryl-[acp] methyl ester <=> 3-Ketopimeloyl-[acp] methyl ester. Glutaryl-[acp] methyl ester + Malonyl-[acyl-carrier protein] <=> 3-Ketopimeloyl-[acp] methyl ester + CO2 + Acyl-carrier protein (R10119, EC 2.3.1.179, 2.3.1.41). Catalysed by 3-oxoacyl-[acyl-carrier-protein] synthase I: CMR15_30478, fabB, CMR15_mp10337; 3-oxoacyl-[acyl-carrier-protein] synthase II: fabF.
7) 3-Ketopimeloyl-[acp] methyl ester <=> 3-Hydroxypimeloyl-[acp] methyl ester. 3-Ketopimeloyl-[acp] methyl ester + NADPH + H+ <=> 3-Hydroxypimeloyl-[acp] methyl ester + NADP+ (R10120, EC 1.1.1.100). Catalysed by 3-oxoacyl-[acyl-carrier protein] reductase: CMR15_11026, fabG.
8) 3-Hydroxypimeloyl-[acp] methyl ester <=> Enoylpimeloyl-[acp] methyl ester. 3-Hydroxypimeloyl-[acp] methyl ester <=> Enoylpimeloyl-[acp] methyl ester + H2O (R10121, EC 4.2.1.59). Catalysed by 3-hydroxyacyl-[acyl-carrier-protein] dehydratase: fabZ.
9) Enoylpimeloyl-[acp] methyl ester <=> Pimeloyl-[acyl-carrier protein] methyl ester. Enoylpimeloyl-[acp] methyl ester + NADPH + H+ <=> Pimeloyl-[acyl-carrier protein] methyl ester + NADP+ (R10122, EC 1.3.1.10). Catalysed by enoyl-[acyl-carrier protein] reductase I: fabI.
10) Pimeloyl-[acyl-carrier protein] methyl ester <=> Pimeloyl-[acyl-carrier protein]. Reaction R09725. No gene is listed for this step.

Reaction sequence 63 (genes listed for only part of it):
1) Catechol <=> 2-Hydroxymuconate semialdehyde. Reaction R00816. No gene is listed for this step.
2) 2-Hydroxymuconate semialdehyde <=> 2-Hydroxymuconate. 2-Hydroxymuconate semialdehyde + NAD+ + H2O <=> 2-Hydroxymuconate + NADH + H+ (R02762, EC 1.2.1.85). Catalysed by aminomuconate-semialdehyde/2-hydroxymuconate-6-semialdehyde dehydrogenase: CMR15_mp10874.
3) 2-Hydroxymuconate <=> gamma-Oxalocrotonate (R03966, EC 5.3.2.6). Catalysed by 4-oxalocrotonate tautomerase: CMR15_30088, CMR15_mp10877, CMR15_mp30291.
4) gamma-Oxalocrotonate <=> 2-Hydroxy-2,4-pentadienoate. gamma-Oxalocrotonate <=> 2-Hydroxy-2,4-pentadienoate + CO2 (R02602, EC 4.1.1.77). Catalysed by 2-oxo-3-hexenedioate decarboxylase: CMR15_mp10876.
5) 2-Hydroxy-2,4-pentadienoate <=> 4-Hydroxy-2-oxopentanoate. 2-Hydroxy-2,4-pentadienoate + H2O <=> 4-Hydroxy-2-oxopentanoate (R02601, EC 4.2.1.80). Catalysed by 2-keto-4-pentenoate hydratase: mhpD (CMR15_mp10875).
6) 4-Hydroxy-2-oxopentanoate <=> Pyruvate + Acetaldehyde. Acetaldehyde + Pyruvate <=> 4-Hydroxy-2-oxopentanoate (R00750, EC 4.1.3.39). Catalysed by 4-hydroxy 2-oxovalerate aldolase: mhpE (CMR15_mp10879).
7) Acetaldehyde <=> Acetyl-CoA. Acetaldehyde + CoA + NAD+ <=> Acetyl-CoA + NADH + H+ (R00228, EC 1.2.1.10). Catalysed by acetaldehyde dehydrogenase: mhpF (CMR15_mp10878).
8) New starting compound: 4-Methylcatechol <=> 2-Hydroxy-5-methyl-cis,cis-muconic semialdehyde. Reaction R05295. No gene is listed for this step.
9) 2-Hydroxy-5-methyl-cis,cis-muconic semialdehyde <=> 2-Hydroxy-5-methyl-cis,cis-muconate. 2-Hydroxy-5-methyl-cis,cis-muconic semialdehyde + NAD+ + H2O <=> 2-Hydroxy-5-methyl-cis,cis-muconate + NADH + H+ (R05353, EC 1.2.1.85). Catalysed by aminomuconate-semialdehyde/2-hydroxymuconate-6-semialdehyde dehydrogenase: CMR15_mp10874.
10) 2-Hydroxy-5-methyl-cis,cis-muconate <=> 2-Oxo-5-methyl-cis-muconate (R05389, EC 5.3.2.6). Catalysed by 4-oxalocrotonate tautomerase: CMR15_30088, CMR15_mp10877, CMR15_mp30291.
11) 2-Oxo-5-methyl-cis-muconate <=> 2-Hydroxy-cis-hex-2,4-dienoate. 2-Oxo-5-methyl-cis-muconate <=> 2-Hydroxy-cis-hex-2,4-dienoate + CO2 (R05374, EC 4.1.1.77). Catalysed by 2-oxo-3-hexenedioate decarboxylase: CMR15_mp10876.
12) 2-Hydroxy-cis-hex-2,4-dienoate <=> 4-Hydroxy-2-oxohexanoic acid. Reaction R05864. No gene is listed for this step.
13) 4-Hydroxy-2-oxohexanoic acid <=> Pyruvate + Propanal. Reaction R05298. No gene is listed for this step.
14) Propanal <=> Propanoyl-CoA. Reaction R09097. No gene is listed for this step.

Reaction sequence 64 (genes listed for only part of it):
1) Uroporphyrinogen III <=> Precorrin 2. 2 S-Adenosyl-L-methionine + Uroporphyrinogen III <=> 2 S-Adenosyl-L-homocysteine + Precorrin 2 (R03194, EC 2.1.1.107). Catalysed by uroporphyrin-III C-methyltransferase: cysG (CMR15_10958); uroporphyrinogen III methyltransferase / synthase: CMR15_11021.
2) Precorrin 2 <=> Sirohydrochlorin. Reaction R03947. No gene is listed for this step.
3) Sirohydrochlorin <=> Cobalt-sirohydrochlorin. Sirohydrochlorin + Cobalt ion <=> Cobalt-sirohydrochlorin + 2 H+ (R05807, EC 4.99.1.3). Catalysed by sirohydrochlorin cobaltochelatase: cbiX (CMR15_10961).
4) Cobalt-sirohydrochlorin <=> Cobalt-factor III. Cobalt-sirohydrochlorin + S-Adenosyl-L-methionine <=> Cobalt-factor III + S-Adenosyl-L-homocysteine (R05808, EC 2.1.1.151). Catalysed by precorrin-2/cobalt-factor-2 C20-methyltransferase: CMR15_mp10577.
5) Cobalt-factor III <=> Cobalt-precorrin 4. Reaction R11580. No gene is listed for this step.
6) Cobalt-precorrin 4 <=> Cobalt-precorrin 5A. Cobalt-precorrin 4 + S-Adenosyl-L-methionine <=> Cobalt-precorrin 5A + S-Adenosyl-L-homocysteine (R05810, EC 2.1.1.271). Catalysed by precorrin-4/cobalt-precorrin-4 C11-methyltransferase: cobM (CMR15_mp10576).
7) Cobalt-precorrin 5A <=> Cobalt-precorrin 5B. Cobalt-precorrin 5A + H2O <=> Cobalt-precorrin 5B + Acetaldehyde (R07772, EC 3.7.1.12). Catalysed by cobalt-precorrin 5A hydrolase: cbiG (CMR15_mp10575).
8) Cobalt-precorrin 5B <=> Cobalt-precorrin 6. Cobalt-precorrin 5B + S-Adenosyl-L-methionine <=> Cobalt-precorrin 6 + S-Adenosyl-L-homocysteine (R07773, EC 2.1.1.195). Catalysed by cobalt-precorrin-5B (C1)-methyltransferase: CMR15_mp10578.
9) Cobalt-precorrin 6 <=> Cobalt-dihydro-precorrin 6. Reaction R05812. No gene is listed for this step.
10) Cobalt-dihydro-precorrin 6 <=> Cobalt-precorrin 7. Reaction R07774. No gene is listed for this step.
11) Cobalt-precorrin 7 <=> Cobalt-precorrin 8. Cobalt-precorrin 7 + S-Adenosyl-L-methionine <=> Cobalt-precorrin 8 + S-Adenosyl-L-homocysteine (R07775, EC 2.1.1.289). Catalysed by cobalt-precorrin-7 (C5)-methyltransferase: cobL (CMR15_mp10580).
12) Cobalt-precorrin 8 <=> Cobyrinate (R05814, EC 5.4.99.60). Catalysed by precorrin-8X/cobalt-precorrin-8 methylmutase: CMR15_mp10579.
13) Cobyrinate <=> Cob(II)yrinate a,c diamide. Cobyrinate + 2 L-Glutamine + 2 ATP + 2 H2O <=> Cob(II)yrinate a,c diamide + 2 L-Glutamate + 2 ADP + 2 Orthophosphate (R05815, EC 6.3.5.11). Catalysed by cobyrinic acid a,c-diamide synthase: cobB (CMR15_mp10571).

Reaction sequence 65 (genes listed for only part of it):
1) GTP <=> 2,5-Diamino-6-(5-phospho-D-ribosylamino)pyrimidin-4(3H)-one. GTP + 4 H2O <=> Formate + 2,5-Diamino-6-(5-phospho-D-ribosylamino)pyrimidin-4(3H)-one + 2 Orthophosphate (R00425, EC 3.5.4.25). Catalysed by 3,4-dihydroxy 2-butanone 4-phosphate synthase / GTP cyclohydrolase II: ribAB (CMR15_30198).
2) 2,5-Diamino-6-(5-phospho-D-ribosylamino)pyrimidin-4(3H)-one <=> 5-Amino-6-(5'-phosphoribosylamino)uracil. 2,5-Diamino-6-(5-phospho-D-ribosylamino)pyrimidin-4(3H)-one + H2O <=> 5-Amino-6-(5'-phosphoribosylamino)uracil + Ammonia (R03459, EC 3.5.4.26). Catalysed by diaminohydroxyphosphoribosylaminopyrimidine deaminase / 5-amino-6-(5-phosphoribosylamino)uracil reductase: ribD (CMR15_30196).
3) 5-Amino-6-(5'-phosphoribosylamino)uracil <=> 5-Amino-6-(5'-phospho-D-ribitylamino)uracil. 5-Amino-6-(5'-phospho-D-ribitylamino)uracil + NADP+ <=> 5-Amino-6-(5'-phosphoribosylamino)uracil + NADPH + H+ (R03458, EC 1.1.1.193). Catalysed by diaminohydroxyphosphoribosylaminopyrimidine deaminase / 5-amino-6-(5-phosphoribosylamino)uracil reductase: ribD.
4) 5-Amino-6-(5'-phospho-D-ribitylamino)uracil <=> 5-Amino-6-(1-D-ribitylamino)uracil. Reaction R07280. No gene is listed for this step.
5) New starting compound: D-Ribulose 5-phosphate <=> L-3,4-Dihydroxybutan-2-one 4-phosphate. D-Ribulose 5-phosphate <=> L-3,4-Dihydroxybutan-2-one 4-phosphate + Formate (R07281, EC 4.1.99.12). Catalysed by 3,4-dihydroxy 2-butanone 4-phosphate synthase: ribB (CMR15_mp20294); 3,4-dihydroxy 2-butanone 4-phosphate synthase / GTP cyclohydrolase II: ribAB.
6) 5-Amino-6-(1-D-ribitylamino)uracil + L-3,4-Dihydroxybutan-2-one 4-phosphate <=> 6,7-Dimethyl-8-(D-ribityl)lumazine. 5-Amino-6-(1-D-ribitylamino)uracil + L-3,4-Dihydroxybutan-2-one 4-phosphate <=> 6,7-Dimethyl-8-(D-ribityl)lumazine + 2 H2O + Orthophosphate (R04457, EC 2.5.1.78). Catalysed by 6,7-dimethyl-8-ribityllumazine synthase: ribE (CMR15_30199).
7) 6,7-Dimethyl-8-(D-ribityl)lumazine <=> Riboflavin. 2 6,7-Dimethyl-8-(D-ribityl)lumazine <=> Riboflavin + 5-Amino-6-(1-D-ribitylamino)uracil (R00066, EC 2.5.1.9). Catalysed by riboflavin synthase: ribC (CMR15_30197).
8) Riboflavin <=> FMN. ATP + Riboflavin <=> ADP + FMN (R00549, EC 2.7.1.26). Catalysed by riboflavin kinase / FMN adenylyltransferase: ribF (CMR15_10920).
9) FMN <=> FAD. ATP + FMN <=> Diphosphate + FAD (R00161, EC 2.7.7.2). Catalysed by riboflavin kinase / FMN adenylyltransferase: ribF.

Reaction sequence 66 (genes listed for only part of it):
1) UDP-N-acetyl-alpha-D-glucosamine <=> UDP-3-O-(3-hydroxytetradecanoyl)-N-acetylglucosamine. (3R)-3-Hydroxytetradecanoyl-[acyl-carrier protein] + UDP-N-acetyl-alpha-D-glucosamine <=> Acyl-carrier protein + UDP-3-O-(3-hydroxytetradecanoyl)-N-acetylglucosamine (R04567, EC 2.3.1.129). Catalysed by UDP-N-acetylglucosamine acyltransferase: lpxA (CMR15_20627).
2) UDP-3-O-(3-hydroxytetradecanoyl)-N-acetylglucosamine <=> UDP-3-O-(3-hydroxytetradecanoyl)-D-glucosamine. UDP-3-O-(3-hydroxytetradecanoyl)-N-acetylglucosamine + H2O <=> UDP-3-O-(3-hydroxytetradecanoyl)-D-glucosamine + Acetate (R04587, EC 3.5.1.108). Catalysed by UDP-3-O-[3-hydroxymyristoyl] N-acetylglucosamine deacetylase: lpxC (CMR15_10578).
3) UDP-3-O-(3-hydroxytetradecanoyl)-D-glucosamine <=> UDP-2,3-bis(3-hydroxytetradecanoyl)glucosamine. UDP-3-O-(3-hydroxytetradecanoyl)-D-glucosamine + (3R)-3-Hydroxytetradecanoyl-[acyl-carrier protein] <=> UDP-2,3-bis(3-hydroxytetradecanoyl)glucosamine + Acyl-carrier protein (R04550, EC 2.3.1.191). Catalysed by UDP-3-O-[3-hydroxymyristoyl] glucosamine N-acyltransferase: lpxD (CMR15_20625).
4) UDP-2,3-bis(3-hydroxytetradecanoyl)glucosamine <=> Lipid X. UDP-2,3-bis(3-hydroxytetradecanoyl)glucosamine + H2O <=> UMP + Lipid X (R04549, EC 3.6.1.54). Catalysed by UDP-2,3-diacylglucosamine hydrolase: lpxH (CMR15_20369).
5) UDP-2,3-bis(3-hydroxytetradecanoyl)glucosamine + Lipid X <=> Lipid A disaccharide. UDP-2,3-bis(3-hydroxytetradecanoyl)glucosamine + Lipid X <=> UDP + Lipid A disaccharide (R04606, EC 2.4.1.182). Catalysed by lipid-A-disaccharide synthase: lpxB (CMR15_20628).
6) Lipid A disaccharide <=> 2,3,2'3'-Tetrakis(3-hydroxytetradecanoyl)-D-glucosaminyl-1,6-beta-D-glucosamine 1,4'-bisphosphate. ATP + Lipid A disaccharide <=> ADP + 2,3,2'3'-Tetrakis(3-hydroxytetradecanoyl)-D-glucosaminyl-1,6-beta-D-glucosamine 1,4'-bisphosphate (R04657, EC 2.7.1.130). Catalysed by tetraacyldisaccharide 4'-kinase: lpxK (CMR15_10843).
7) 2,3,2'3'-Tetrakis(3-hydroxytetradecanoyl)-D-glucosaminyl-1,6-beta-D-glucosamine 1,4'-bisphosphate <=> 3-Deoxy-D-manno-octulosonyl-lipid IV(A). 2,3,2'3'-Tetrakis(3-hydroxytetradecanoyl)-D-glucosaminyl-1,6-beta-D-glucosamine 1,4'-bisphosphate + CMP-3-deoxy-D-manno-octulosonate <=> 3-Deoxy-D-manno-octulosonyl-lipid IV(A) + CMP (R04658, EC 2.4.99.12). Catalysed by 3-deoxy-D-manno-octulosonic-acid transferase: kdtA (CMR15_30226).
8) 3-Deoxy-D-manno-octulosonyl-lipid IV(A) <=> KDO2-lipid IVA. 3-Deoxy-D-manno-octulosonyl-lipid IV(A) + CMP-3-deoxy-D-manno-octulosonate <=> KDO2-lipid IVA + CMP (R05074, EC 2.4.99.13). Catalysed by 3-deoxy-D-manno-octulosonic-acid transferase: kdtA.
9) KDO2-lipid IVA <=> Lauroyl-KDO2-lipid IV(A). Reaction R05146. No gene is listed for this step.
10) Lauroyl-KDO2-lipid IV(A) <=> KDO2-lipid A. Reaction R05075. No gene is listed for this step.

Reaction sequence 67 (genes listed for only part of it):
1) Chorismate <=> 4-Hydroxybenzoate. Reaction R01302 (CMR15_10637), as in step 1 of reaction sequence 16.
2) 4-Hydroxybenzoate + all-trans-Polyprenyl diphosphate <=> 4-Hydroxy-3-polyprenylbenzoate. Reaction R05000 (ubiA), as in step 2 of reaction sequence 16.
3) 4-Hydroxy-3-polyprenylbenzoate <=> 2-Polyprenylphenol. Reaction R04985 (ubiD, ubiX), as in step 3 of reaction sequence 16.
4) 2-Polyprenylphenol <=> 2-Polyprenyl-6-hydroxyphenol. Reaction R08768. No gene is listed for this step.
5) 2-Polyprenyl-6-hydroxyphenol <=> 2-Polyprenyl-6-methoxyphenol. Reaction R08769 (ubiG), as in step 5 of reaction sequence 16.
6) 2-Polyprenyl-6-methoxyphenol <=> 2-Methoxy-6-all-trans-polyprenyl-1,4-benzoquinol. 2-Polyprenyl-6-methoxyphenol + Oxygen <=> 2-Methoxy-6-all-trans-polyprenyl-1,4-benzoquinol + H2O (R12658, EC 1.14.13.-). Catalysed by 2-octaprenyl-6-methoxyphenol hydroxylase: ubiH (CMR15_30394).
7) 2-Methoxy-6-all-trans-polyprenyl-1,4-benzoquinol <=> 5-Methoxy-2-methyl-3-(all-trans-polyprenyl)benzene-1,4-diol. Reaction R09737 (ubiE), as in step 7 of reaction sequence 16.
8) 5-Methoxy-2-methyl-3-(all-trans-polyprenyl)benzene-1,4-diol <=> 3-Demethylubiquinol. 5-Methoxy-2-methyl-3-(all-trans-polyprenyl)benzene-1,4-diol + Reduced acceptor + Oxygen <=> 3-Demethylubiquinol + Acceptor + H2O (R12067, EC 1.14.99.60). Catalysed by 3-demethoxyubiquinol 3-hydroxylase: CMR15_10561.
9) 3-Demethylubiquinol <=> Ubiquinol. Reaction R12657 (ubiG), as in step 9 of reaction sequence 16.

Reaction sequence 68:
1) D-Glyceraldehyde 3-phosphate + Pyruvate <=> 1-Deoxy-D-xylulose 5-phosphate. Pyruvate + D-Glyceraldehyde 3-phosphate <=> 1-Deoxy-D-xylulose 5-phosphate + CO2 (R05636, EC 2.2.1.7). Catalysed by 1-deoxy-D-xylulose-5-phosphate synthase: dxs (CMR15_11156).
2) 1-Deoxy-D-xylulose 5-phosphate <=> 2-C-Methyl-D-erythritol 4-phosphate. 2-C-Methyl-D-erythritol 4-phosphate + NADP+ <=> 1-Deoxy-D-xylulose 5-phosphate + NADPH + H+ (R05688, EC 1.1.1.267). Catalysed by 1-deoxy-D-xylulose-5-phosphate reductoisomerase: dxr (CMR15_20621).
3) 2-C-Methyl-D-erythritol 4-phosphate <=> 4-(Cytidine 5'-diphospho)-2-C-methyl-D-erythritol. 2-C-Methyl-D-erythritol 4-phosphate + CTP <=> 4-(Cytidine 5'-diphospho)-2-C-methyl-D-erythritol + Diphosphate (R05633, EC 2.7.7.60). Catalysed by 2-C-methyl-D-erythritol 4-phosphate cytidylyltransferase: ispD (CMR15_11645).
4) 4-(Cytidine 5'-diphospho)-2-C-methyl-D-erythritol <=> 2-Phospho-4-(cytidine 5'-diphospho)-2-C-methyl-D-erythritol. 4-(Cytidine 5'-diphospho)-2-C-methyl-D-erythritol + ATP <=> 2-Phospho-4-(cytidine 5'-diphospho)-2-C-methyl-D-erythritol + ADP (R05634, EC 2.7.1.148). Catalysed by 4-diphosphocytidyl-2-C-methyl-D-erythritol kinase: ispE (CMR15_30510).
5) 2-Phospho-4-(cytidine 5'-diphospho)-2-C-methyl-D-erythritol <=> 2-C-Methyl-D-erythritol 2,4-cyclodiphosphate. 2-Phospho-4-(cytidine 5'-diphospho)-2-C-methyl-D-erythritol <=> 2-C-Methyl-D-erythritol 2,4-cyclodiphosphate + CMP (R05637, EC 4.6.1.12). Catalysed by 2-C-methyl-D-erythritol 2,4-cyclodiphosphate synthase: ispF (CMR15_11646).
6) 2-C-Methyl-D-erythritol 2,4-cyclodiphosphate <=> 1-Hydroxy-2-methyl-2-butenyl 4-diphosphate. 2-C-Methyl-D-erythritol 2,4-cyclodiphosphate + 2 Reduced ferredoxin <=> 1-Hydroxy-2-methyl-2-butenyl 4-diphosphate + H2O + 2 Oxidized ferredoxin (R08689, EC 1.17.7.1). Catalysed by (E)-4-hydroxy-3-methylbut-2-enyl-diphosphate synthase: ispG (CMR15_20420). Alternatively: 1-Hydroxy-2-methyl-2-butenyl 4-diphosphate + H2O + Oxidized flavodoxin <=> 2-C-Methyl-D-erythritol 2,4-cyclodiphosphate + Reduced flavodoxin (R10859, EC 1.17.7.3). Catalysed by (E)-4-hydroxy-3-methylbut-2-enyl-diphosphate synthase: ispG.

Name of this pathway: Metabolic pathways - Ralstonia solanacearum CMR15
KEGG pathway rsm01100
